Phenylalanine metabolism in Comamonas aquatica CJG
Subsystem of AGORA2 Comamonas aquatica CJG, a genome-scale metabolic model of Comamonas aquatica CJG, version 2.01. It holds 10 reactions and 13 genes.

- D-Erythrose 4-phosphate + H2O + Phosphoenolpyruvate -> 2-Dehydro-3-deoxy-D-arabino-heptonate 7-phosphate + phosphate in the cytosol. 3-deoxy-D-arabino-heptulosonate 7-phosphate synthetase (EC 4.1.2.15), encoded by unknown gene and (MA05_RS02865 or MA05_RS15245) and unknown gene. MetaNetX MNXR1486.
- 2-Dehydro-3-deoxy-D-arabino-heptonate 7-phosphate -> 3-Dehydroquinate + phosphate in the cytosol. 3-dehydroquinate synthase (EC 4.2.3.4), encoded by MA05_RS16740. MetaNetX MNXR1594.
- 3-Dehydroquinate -> 3-Dehydroshikimate + H2O in the cytosol. 3-dehydroquinate dehydratase, irreversible (EC 4.2.1.10), encoded by MA05_RS12995. MetaNetX MNXR55233.
- 3-Dehydroshikimate + H+ + NADPH <-> NADP+ + Shikimate in the cytosol. shikimate dehydrogenase (EC 1.1.1.25), encoded by MA05_RS15280. MetaNetX MNXR55917.
- ATP + Shikimate -> ADP + H+ + Shikimate 5-phosphate in the cytosol. shikimate kinase (EC 2.7.1.71), encoded by MA05_RS16745. MetaNetX MNXR4842.
- Phosphoenolpyruvate + Shikimate 5-phosphate <-> 5-O-(1-Carboxyvinyl)-3-phosphoshikimate + phosphate in the cytosol. 3-phosphoshikimate 1-carboxyvinyltransferase (EC 2.5.1.19), encoded by MA05_RS08950. MetaNetX MNXR4464.
- 5-O-(1-Carboxyvinyl)-3-phosphoshikimate -> chorismate + phosphate in the cytosol. chorismate synthase (EC 4.2.3.5), encoded by MA05_RS07675. MetaNetX MNXR1160.
- 2-Oxoglutarate + L-phenylalanine <-> L-glutamate + keto-phenylpyruvate in the cytosol. Phenylalanine Transaminase (EC 2.6.1.1, 2.6.1.42, 2.6.1.5, 2.6.1.57, 2.6.1.58, 2.6.1.9), encoded by (MA05_RS16580 and unknown gene) or MA05_RS09725. Rhea 25155; KEGG R00694; MetaNetX MNXR102631.
- H+ + Prephenate -> CO2 + H2O + keto-phenylpyruvate in the cytosol. prephenate dehydratase (EC 4.2.1.51), encoded by MA05_RS08960 or MA05_RS07260. MetaNetX MNXR4404.
- Pyrroloquinoline-quinone + Quinate -> 3-Dehydroquinate + Reduced pyrroloquinoline-quinone in the cytosol. Quinate:pyrroloquinoline-quinone 5-oxidoreductase (EC 1.1.99.25), encoded by MA05_RS05810. MetaNetX MNXR84091.

Genes: MA05_RS07675, MA05_RS02865, MA05_RS15245, MA05_RS16740, MA05_RS12995, MA05_RS16580, MA05_RS09725, MA05_RS08960, MA05_RS07260, MA05_RS08950, MA05_RS05810, MA05_RS15280, MA05_RS16745